chlorophyll degradation in Arabidopsis thaliana
Subsystem of Model Exported from COBRA Toolbox (emilpaulitz/PCM), a genome-scale metabolic model of Arabidopsis thaliana. It holds 5 reactions and 3 genes.

1. R11228, EC 1.14.15.17
   H2O, water + Epoxypheophorbide a <-> Red chlorophyll catabolite  (chloroplast)
   Genes: none (spontaneous)
   KEGG R11228; MetaNetX MNXR151964

2. primary fluorescent chlorophyll catabolite:ferredoxin oxidoreductase (R09032), EC 1.3.7.12
   2 Oxidized ferredoxin + Primary fluorescent chlorophyll catabolite <-> 2 H+, proton + 2 Reduced ferredoxin + Red chlorophyll catabolite  (chloroplast)
   Genes: ACD2 [At4g37000]
   KEGG R09032; MetaNetX MNXR150484

3. pheophorbide-a,ferredoxin:oxygen oxidoreductase (biladiene-forming) (R08921), EC 1.14.15.17
   O2, oxygen + 2 H+, proton + 2 Reduced ferredoxin + Pheophorbide a -> 2 Oxidized ferredoxin + Red chlorophyll catabolite  (chloroplast)
   Genes: ACD1 [At3g44880]
   KEGG R08921; MetaNetX MNXR150447
   Note: Imported from aragem model, gpr from Uniprot

4. chlorophyllide magnesium-lyase (pheophorbide-forming) (R09033), EC 4.99.1.10
   4 H+, proton + Chlorophyllide a <-> Magnesium_cation + Pheophorbide a  (chloroplast)
   Genes: AT4G11910 [At4g11910]
   KEGG R09033; MetaNetX MNXR198648

5. Transport of primary fluorescent chlorophyll catabolite to rest of the cell (Tr_chlCat)
   Primary fluorescent chlorophyll catabolite [chloroplast] -> Primary fluorescent chlorophyll catabolite [cytosol]

Genes: ACD1, AT4G11910, ACD2